One subsystem of genome-scale metabolic model for Pseudomonas aeruginosa PAO1 (medeirosfilho1/Integration-paeruginosa), a genome-scale metabolic model of Pseudomonas aeruginosa PAO1: 1187 reactions and 48 genes (part 12 of 26).

526. Lipid A GlcNII C3-prime palmitoyltransferase (PC, outer leaflet of ourter membrane)
   Pseudomonas aeruginosa LPS common antigen||modified Lipid A|GlcNI-C2-C12:0|GlcNI-C3|GlcNII-C2prime-C12:0|GlcNII-C3prime-C10:0|GlcNI-C1-AraN GlcNII-C1prime-AraN [extracellular] + 1,2-Dihexadecanoyl-sn-glycero-3-phosphocholine [periplasm] → Pseudomonas aeruginosa LPS common antigen||modified Lipid A|GlcNI-C2-C12:0|GlcNI-C3|GlcNII-C2prime-C12:0|GlcNII-C3prime-C10:0-secondary-C16:0|GlcNI-C1-AraN GlcNII-C1prime-AraN [extracellular] + 2-Acyl-sn-glycero-3-phosphocholine hexadecanoyl [periplasm]
   Genes: PA1343
   Note: PROTEIN_ASSOCIATION: PagP
PROTEIN_CLASS: 2.3.1.-
SOURCE: Curation
DGR: null
DGR_ERROR: null
KEGG: null
METACYC: null
BIGG: null
IMO1056: null
KEGG_PATHWAY: null
METACYC_PATHWAY: null
MODELSEED_PATHWAY: null
REFERENCES: null

527. Lipid A GlcNI C3 C10:0(3-OH) hydrolysis
   H2O [periplasm] + Pseudomonas aeruginosa LPS common antigen||modified Lipid A|GlcNI-C2-C12:0-secondary-C12:0(2-OH)|GlcNI-C3-C10:0|GlcNII-C2prime-C12:0|GlcNII-C3prime-C10:0|GlcNI-C1-AraN GlcNII-C1prime-AraN [extracellular] → H+ [periplasm] + Pseudomonas aeruginosa LPS common antigen||modified Lipid A|GlcNI-C2-C12:0-secondary-C12:0(2-OH)|GlcNI-C3|GlcNII-C2prime-C12:0|GlcNII-C3prime-C10:0|GlcNI-C1-AraN GlcNII-C1prime-AraN [extracellular] + (R)-3-hydroxydecanoate [periplasm]
   Genes: pagL [PA4661]
   Note: PROTEIN_ASSOCIATION: PagL
PROTEIN_CLASS: 3.1.-.-
SOURCE: Curation
DGR: null
DGR_ERROR: null
KEGG: null
METACYC: null
BIGG: null
IMO1056: null
KEGG_PATHWAY: null
METACYC_PATHWAY: null
MODELSEED_PATHWAY: null
REFERENCES: null

528. Lipid A GlcNII C3-prime palmitoyltransferase (PE, outer leaflet of ourter membrane)
   phosphatidylethanolamine dihexadecanoyl [periplasm] + Pseudomonas aeruginosa LPS common antigen||modified Lipid A|GlcNI-C2-C12:0-secondary-C12:0(2-OH)|GlcNI-C3|GlcNII-C2prime-C12:0|GlcNII-C3prime-C10:0|GlcNI-C1-AraN GlcNII-C1prime-AraN [extracellular] → 2-Acyl-sn-glycero-3-phosphoethanolamine (n-C16:0) [periplasm] + Pseudomonas aeruginosa LPS common antigen||modified Lipid A|GlcNI-C2-C12:0-secondary-C12:0(2-OH)|GlcNI-C3|GlcNII-C2prime-C12:0|GlcNII-C3prime-C10:0-secondary-C16:0|GlcNI-C1-AraN GlcNII-C1prime-AraN [extracellular]
   Genes: PA1343
   Note: PROTEIN_ASSOCIATION: PagP
PROTEIN_CLASS: 2.3.1.-
SOURCE: Curation
DGR: null
DGR_ERROR: null
KEGG: null
METACYC: null
BIGG: null
IMO1056: null
KEGG_PATHWAY: null
METACYC_PATHWAY: null
MODELSEED_PATHWAY: null
REFERENCES: null

529. Lipid A GlcNII C3-prime palmitoyltransferase (PG, outer leaflet of ourter membrane)
   Phosphatidylglycerol dihexadecanoyl [periplasm] + Pseudomonas aeruginosa LPS common antigen||modified Lipid A|GlcNI-C2-C12:0-secondary-C12:0(2-OH)|GlcNI-C3|GlcNII-C2prime-C12:0|GlcNII-C3prime-C10:0|GlcNI-C1-AraN GlcNII-C1prime-AraN [extracellular] → 2-Acyl-sn-glycero-3-phosphoglycerol hexadecanoyl [periplasm] + Pseudomonas aeruginosa LPS common antigen||modified Lipid A|GlcNI-C2-C12:0-secondary-C12:0(2-OH)|GlcNI-C3|GlcNII-C2prime-C12:0|GlcNII-C3prime-C10:0-secondary-C16:0|GlcNI-C1-AraN GlcNII-C1prime-AraN [extracellular]
   Genes: PA1343
   Note: PROTEIN_ASSOCIATION: PagP
PROTEIN_CLASS: 2.3.1.-
SOURCE: Curation
DGR: null
DGR_ERROR: null
KEGG: null
METACYC: null
BIGG: null
IMO1056: null
KEGG_PATHWAY: null
METACYC_PATHWAY: null
MODELSEED_PATHWAY: null
REFERENCES: null

530. Lipid A GlcNII C3-prime palmitoyltransferase (PC, outer leaflet of ourter membrane)
   Pseudomonas aeruginosa LPS common antigen||modified Lipid A|GlcNI-C2-C12:0-secondary-C12:0(2-OH)|GlcNI-C3|GlcNII-C2prime-C12:0|GlcNII-C3prime-C10:0|GlcNI-C1-AraN GlcNII-C1prime-AraN [extracellular] + 1,2-Dihexadecanoyl-sn-glycero-3-phosphocholine [periplasm] → Pseudomonas aeruginosa LPS common antigen||modified Lipid A|GlcNI-C2-C12:0-secondary-C12:0(2-OH)|GlcNI-C3|GlcNII-C2prime-C12:0|GlcNII-C3prime-C10:0-secondary-C16:0|GlcNI-C1-AraN GlcNII-C1prime-AraN [extracellular] + 2-Acyl-sn-glycero-3-phosphocholine hexadecanoyl [periplasm]
   Genes: PA1343
   Note: PROTEIN_ASSOCIATION: PagP
PROTEIN_CLASS: 2.3.1.-
SOURCE: Curation
DGR: null
DGR_ERROR: null
KEGG: null
METACYC: null
BIGG: null
IMO1056: null
KEGG_PATHWAY: null
METACYC_PATHWAY: null
MODELSEED_PATHWAY: null
REFERENCES: null

531. Lipid A GlcNI C3 C10:0(3-OH) hydrolysis
   H2O [periplasm] + Pseudomonas aeruginosa LPS common antigen||modified Lipid A|GlcNI-C2-C12:0-secondary-C12:0(2-OH)|GlcNI-C3-C10:0|GlcNII-C2prime-C12:0|GlcNII-C3prime-C10:0|GlcNII-C1prime-AraN [extracellular] → H+ [periplasm] + Pseudomonas aeruginosa LPS common antigen||modified Lipid A|GlcNI-C2-C12:0-secondary-C12:0(2-OH)|GlcNI-C3|GlcNII-C2prime-C12:0|GlcNII-C3prime-C10:0|GlcNII-C1prime-AraN [extracellular] + (R)-3-hydroxydecanoate [periplasm]
   Genes: pagL [PA4661]
   Note: PROTEIN_ASSOCIATION: PagL
PROTEIN_CLASS: 3.1.-.-
SOURCE: Curation
DGR: null
DGR_ERROR: null
KEGG: null
METACYC: null
BIGG: null
IMO1056: null
KEGG_PATHWAY: null
METACYC_PATHWAY: null
MODELSEED_PATHWAY: null
REFERENCES: null

532. Lipid A GlcNII C3-prime palmitoyltransferase (PE, outer leaflet of ourter membrane)
   phosphatidylethanolamine dihexadecanoyl [periplasm] + Pseudomonas aeruginosa LPS common antigen||modified Lipid A|GlcNI-C2-C12:0-secondary-C12:0(2-OH)|GlcNI-C3|GlcNII-C2prime-C12:0|GlcNII-C3prime-C10:0|GlcNII-C1prime-AraN [extracellular] → 2-Acyl-sn-glycero-3-phosphoethanolamine (n-C16:0) [periplasm] + Pseudomonas aeruginosa LPS common antigen||modified Lipid A|GlcNI-C2-C12:0-secondary-C12:0(2-OH)|GlcNI-C3|GlcNII-C2prime-C12:0|GlcNII-C3prime-C10:0-secondary-C16:0|GlcNII-C1prime-AraN [extracellular]
   Genes: PA1343
   Note: PROTEIN_ASSOCIATION: PagP
PROTEIN_CLASS: 2.3.1.-
SOURCE: Curation
DGR: null
DGR_ERROR: null
KEGG: null
METACYC: null
BIGG: null
IMO1056: null
KEGG_PATHWAY: null
METACYC_PATHWAY: null
MODELSEED_PATHWAY: null
REFERENCES: null

533. Lipid A GlcNII C3-prime palmitoyltransferase (PG, outer leaflet of ourter membrane)
   Phosphatidylglycerol dihexadecanoyl [periplasm] + Pseudomonas aeruginosa LPS common antigen||modified Lipid A|GlcNI-C2-C12:0-secondary-C12:0(2-OH)|GlcNI-C3|GlcNII-C2prime-C12:0|GlcNII-C3prime-C10:0|GlcNII-C1prime-AraN [extracellular] → 2-Acyl-sn-glycero-3-phosphoglycerol hexadecanoyl [periplasm] + Pseudomonas aeruginosa LPS common antigen||modified Lipid A|GlcNI-C2-C12:0-secondary-C12:0(2-OH)|GlcNI-C3|GlcNII-C2prime-C12:0|GlcNII-C3prime-C10:0-secondary-C16:0|GlcNII-C1prime-AraN [extracellular]
   Genes: PA1343
   Note: PROTEIN_ASSOCIATION: PagP
PROTEIN_CLASS: 2.3.1.-
SOURCE: Curation
DGR: null
DGR_ERROR: null
KEGG: null
METACYC: null
BIGG: null
IMO1056: null
KEGG_PATHWAY: null
METACYC_PATHWAY: null
MODELSEED_PATHWAY: null
REFERENCES: null

534. Lipid A GlcNII C3-prime palmitoyltransferase (PC, outer leaflet of ourter membrane)
   Pseudomonas aeruginosa LPS common antigen||modified Lipid A|GlcNI-C2-C12:0-secondary-C12:0(2-OH)|GlcNI-C3|GlcNII-C2prime-C12:0|GlcNII-C3prime-C10:0|GlcNII-C1prime-AraN [extracellular] + 1,2-Dihexadecanoyl-sn-glycero-3-phosphocholine [periplasm] → Pseudomonas aeruginosa LPS common antigen||modified Lipid A|GlcNI-C2-C12:0-secondary-C12:0(2-OH)|GlcNI-C3|GlcNII-C2prime-C12:0|GlcNII-C3prime-C10:0-secondary-C16:0|GlcNII-C1prime-AraN [extracellular] + 2-Acyl-sn-glycero-3-phosphocholine hexadecanoyl [periplasm]
   Genes: PA1343
   Note: PROTEIN_ASSOCIATION: PagP
PROTEIN_CLASS: 2.3.1.-
SOURCE: Curation
DGR: null
DGR_ERROR: null
KEGG: null
METACYC: null
BIGG: null
IMO1056: null
KEGG_PATHWAY: null
METACYC_PATHWAY: null
MODELSEED_PATHWAY: null
REFERENCES: null

535. Lipid A GlcNI C3 C10:0(3-OH) hydrolysis
   H2O [periplasm] + Pseudomonas aeruginosa LPS common antigen||modified Lipid A|GlcNI-C2-C12:0-secondary-C12:0|GlcNI-C3-C10:0|GlcNII-C2prime-C12:0-secondary-C12:0(2-OH)|GlcNII-C3prime-C10:0|no AraN [extracellular] → H+ [periplasm] + Pseudomonas aeruginosa LPS common antigen||modified Lipid A|GlcNI-C2-C12:0-secondary-C12:0|GlcNI-C3|GlcNII-C2prime-C12:0-secondary-C12:0(2-OH)|GlcNII-C3prime-C10:0|no AraN [extracellular] + (R)-3-hydroxydecanoate [periplasm]
   Genes: pagL [PA4661]
   Note: PROTEIN_ASSOCIATION: PagL
PROTEIN_CLASS: 3.1.-.-
SOURCE: Curation
DGR: null
DGR_ERROR: null
KEGG: null
METACYC: null
BIGG: null
IMO1056: null
KEGG_PATHWAY: null
METACYC_PATHWAY: null
MODELSEED_PATHWAY: null
REFERENCES: null

536. Lipid A GlcNII C3-prime palmitoyltransferase (PE, outer leaflet of ourter membrane)
   phosphatidylethanolamine dihexadecanoyl [periplasm] + Pseudomonas aeruginosa LPS common antigen||modified Lipid A|GlcNI-C2-C12:0-secondary-C12:0|GlcNI-C3|GlcNII-C2prime-C12:0-secondary-C12:0(2-OH)|GlcNII-C3prime-C10:0|no AraN [extracellular] → 2-Acyl-sn-glycero-3-phosphoethanolamine (n-C16:0) [periplasm] + Pseudomonas aeruginosa LPS common antigen||modified Lipid A|GlcNI-C2-C12:0-secondary-C12:0|GlcNI-C3|GlcNII-C2prime-C12:0-secondary-C12:0(2-OH)|GlcNII-C3prime-C10:0-secondary-C16:0|no AraN [extracellular]
   Genes: PA1343
   Note: PROTEIN_ASSOCIATION: PagP
PROTEIN_CLASS: 2.3.1.-
SOURCE: Curation
DGR: null
DGR_ERROR: null
KEGG: null
METACYC: null
BIGG: null
IMO1056: null
KEGG_PATHWAY: null
METACYC_PATHWAY: null
MODELSEED_PATHWAY: null
REFERENCES: null

537. Lipid A GlcNII C3-prime palmitoyltransferase (PG, outer leaflet of ourter membrane)
   Phosphatidylglycerol dihexadecanoyl [periplasm] + Pseudomonas aeruginosa LPS common antigen||modified Lipid A|GlcNI-C2-C12:0-secondary-C12:0|GlcNI-C3|GlcNII-C2prime-C12:0-secondary-C12:0(2-OH)|GlcNII-C3prime-C10:0|no AraN [extracellular] → 2-Acyl-sn-glycero-3-phosphoglycerol hexadecanoyl [periplasm] + Pseudomonas aeruginosa LPS common antigen||modified Lipid A|GlcNI-C2-C12:0-secondary-C12:0|GlcNI-C3|GlcNII-C2prime-C12:0-secondary-C12:0(2-OH)|GlcNII-C3prime-C10:0-secondary-C16:0|no AraN [extracellular]
   Genes: PA1343
   Note: PROTEIN_ASSOCIATION: PagP
PROTEIN_CLASS: 2.3.1.-
SOURCE: Curation
DGR: null
DGR_ERROR: null
KEGG: null
METACYC: null
BIGG: null
IMO1056: null
KEGG_PATHWAY: null
METACYC_PATHWAY: null
MODELSEED_PATHWAY: null
REFERENCES: null

538. Lipid A GlcNII C3-prime palmitoyltransferase (PC, outer leaflet of ourter membrane)
   Pseudomonas aeruginosa LPS common antigen||modified Lipid A|GlcNI-C2-C12:0-secondary-C12:0|GlcNI-C3|GlcNII-C2prime-C12:0-secondary-C12:0(2-OH)|GlcNII-C3prime-C10:0|no AraN [extracellular] + 1,2-Dihexadecanoyl-sn-glycero-3-phosphocholine [periplasm] → Pseudomonas aeruginosa LPS common antigen||modified Lipid A|GlcNI-C2-C12:0-secondary-C12:0|GlcNI-C3|GlcNII-C2prime-C12:0-secondary-C12:0(2-OH)|GlcNII-C3prime-C10:0-secondary-C16:0|no AraN [extracellular] + 2-Acyl-sn-glycero-3-phosphocholine hexadecanoyl [periplasm]
   Genes: PA1343
   Note: PROTEIN_ASSOCIATION: PagP
PROTEIN_CLASS: 2.3.1.-
SOURCE: Curation
DGR: null
DGR_ERROR: null
KEGG: null
METACYC: null
BIGG: null
IMO1056: null
KEGG_PATHWAY: null
METACYC_PATHWAY: null
MODELSEED_PATHWAY: null
REFERENCES: null

539. Lipid A GlcNI C3 C10:0(3-OH) hydrolysis
   H2O [periplasm] + Pseudomonas aeruginosa LPS common antigen||modified Lipid A|GlcNI-C2-C12:0-secondary-C12:0(2-OH)|GlcNI-C3-C10:0|GlcNII-C2prime-C12:0-secondary-C12:0|GlcNII-C3prime-C10:0|GlcNI-C1-AraN GlcNII-C1prime-AraN [extracellular] → H+ [periplasm] + Pseudomonas aeruginosa LPS common antigen||modified Lipid A|GlcNI-C2-C12:0-secondary-C12:0(2-OH)|GlcNI-C3|GlcNII-C2prime-C12:0-secondary-C12:0|GlcNII-C3prime-C10:0|GlcNI-C1-AraN GlcNII-C1prime-AraN [extracellular] + (R)-3-hydroxydecanoate [periplasm]
   Genes: pagL [PA4661]
   Note: PROTEIN_ASSOCIATION: PagL
PROTEIN_CLASS: 3.1.-.-
SOURCE: Curation
DGR: null
DGR_ERROR: null
KEGG: null
METACYC: null
BIGG: null
IMO1056: null
KEGG_PATHWAY: null
METACYC_PATHWAY: null
MODELSEED_PATHWAY: null
REFERENCES: null

540. Lipid A GlcNII C3-prime palmitoyltransferase (PE, outer leaflet of ourter membrane)
   phosphatidylethanolamine dihexadecanoyl [periplasm] + Pseudomonas aeruginosa LPS common antigen||modified Lipid A|GlcNI-C2-C12:0-secondary-C12:0(2-OH)|GlcNI-C3|GlcNII-C2prime-C12:0-secondary-C12:0|GlcNII-C3prime-C10:0|GlcNI-C1-AraN GlcNII-C1prime-AraN [extracellular] → 2-Acyl-sn-glycero-3-phosphoethanolamine (n-C16:0) [periplasm] + Pseudomonas aeruginosa LPS common antigen||modified Lipid A|GlcNI-C2-C12:0-secondary-C12:0(2-OH)|GlcNI-C3|GlcNII-C2prime-C12:0-secondary-C12:0|GlcNII-C3prime-C10:0-secondary-C16:0|GlcNI-C1-AraN GlcNII-C1prime-AraN [extracellular]
   Genes: PA1343
   Note: PROTEIN_ASSOCIATION: PagP
PROTEIN_CLASS: 2.3.1.-
SOURCE: Curation
DGR: null
DGR_ERROR: null
KEGG: null
METACYC: null
BIGG: null
IMO1056: null
KEGG_PATHWAY: null
METACYC_PATHWAY: null
MODELSEED_PATHWAY: null
REFERENCES: null

541. Lipid A GlcNII C3-prime palmitoyltransferase (PG, outer leaflet of ourter membrane)
   Phosphatidylglycerol dihexadecanoyl [periplasm] + Pseudomonas aeruginosa LPS common antigen||modified Lipid A|GlcNI-C2-C12:0-secondary-C12:0(2-OH)|GlcNI-C3|GlcNII-C2prime-C12:0-secondary-C12:0|GlcNII-C3prime-C10:0|GlcNI-C1-AraN GlcNII-C1prime-AraN [extracellular] → 2-Acyl-sn-glycero-3-phosphoglycerol hexadecanoyl [periplasm] + Pseudomonas aeruginosa LPS common antigen||modified Lipid A|GlcNI-C2-C12:0-secondary-C12:0(2-OH)|GlcNI-C3|GlcNII-C2prime-C12:0-secondary-C12:0|GlcNII-C3prime-C10:0-secondary-C16:0|GlcNI-C1-AraN GlcNII-C1prime-AraN [extracellular]
   Genes: PA1343
   Note: PROTEIN_ASSOCIATION: PagP
PROTEIN_CLASS: 2.3.1.-
SOURCE: Curation
DGR: null
DGR_ERROR: null
KEGG: null
METACYC: null
BIGG: null
IMO1056: null
KEGG_PATHWAY: null
METACYC_PATHWAY: null
MODELSEED_PATHWAY: null
REFERENCES: null

542. Lipid A GlcNII C3-prime palmitoyltransferase (PC, outer leaflet of ourter membrane)
   Pseudomonas aeruginosa LPS common antigen||modified Lipid A|GlcNI-C2-C12:0-secondary-C12:0(2-OH)|GlcNI-C3|GlcNII-C2prime-C12:0-secondary-C12:0|GlcNII-C3prime-C10:0|GlcNI-C1-AraN GlcNII-C1prime-AraN [extracellular] + 1,2-Dihexadecanoyl-sn-glycero-3-phosphocholine [periplasm] → Pseudomonas aeruginosa LPS common antigen||modified Lipid A|GlcNI-C2-C12:0-secondary-C12:0(2-OH)|GlcNI-C3|GlcNII-C2prime-C12:0-secondary-C12:0|GlcNII-C3prime-C10:0-secondary-C16:0|GlcNI-C1-AraN GlcNII-C1prime-AraN [extracellular] + 2-Acyl-sn-glycero-3-phosphocholine hexadecanoyl [periplasm]
   Genes: PA1343
   Note: PROTEIN_ASSOCIATION: PagP
PROTEIN_CLASS: 2.3.1.-
SOURCE: Curation
DGR: null
DGR_ERROR: null
KEGG: null
METACYC: null
BIGG: null
IMO1056: null
KEGG_PATHWAY: null
METACYC_PATHWAY: null
MODELSEED_PATHWAY: null
REFERENCES: null

543. Lipid A GlcNI C3 C10:0(3-OH) hydrolysis
   H2O [periplasm] + Pseudomonas aeruginosa LPS common antigen||modified Lipid A|GlcNI-C2-C12:0-secondary-C12:0|GlcNI-C3-C10:0|GlcNII-C2prime-C12:0-secondary-C12:0|GlcNII-C3prime-C10:0|GlcNII-C1prime-AraN [extracellular] → H+ [periplasm] + Pseudomonas aeruginosa LPS common antigen||modified Lipid A|GlcNI-C2-C12:0-secondary-C12:0|GlcNI-C3|GlcNII-C2prime-C12:0-secondary-C12:0|GlcNII-C3prime-C10:0|GlcNII-C1prime-AraN [extracellular] + (R)-3-hydroxydecanoate [periplasm]
   Genes: pagL [PA4661]
   Note: PROTEIN_ASSOCIATION: PagL
PROTEIN_CLASS: 3.1.-.-
SOURCE: Curation
DGR: null
DGR_ERROR: null
KEGG: null
METACYC: null
BIGG: null
IMO1056: null
KEGG_PATHWAY: null
METACYC_PATHWAY: null
MODELSEED_PATHWAY: null
REFERENCES: null

544. Lipid A GlcNII C3-prime palmitoyltransferase (PE, outer leaflet of ourter membrane)
   phosphatidylethanolamine dihexadecanoyl [periplasm] + Pseudomonas aeruginosa LPS common antigen||modified Lipid A|GlcNI-C2-C12:0-secondary-C12:0|GlcNI-C3|GlcNII-C2prime-C12:0-secondary-C12:0|GlcNII-C3prime-C10:0|GlcNII-C1prime-AraN [extracellular] → 2-Acyl-sn-glycero-3-phosphoethanolamine (n-C16:0) [periplasm] + Pseudomonas aeruginosa LPS common antigen||modified Lipid A|GlcNI-C2-C12:0-secondary-C12:0|GlcNI-C3|GlcNII-C2prime-C12:0-secondary-C12:0|GlcNII-C3prime-C10:0-secondary-C16:0|GlcNII-C1prime-AraN [extracellular]
   Genes: PA1343
   Note: PROTEIN_ASSOCIATION: PagP
PROTEIN_CLASS: 2.3.1.-
SOURCE: Curation
DGR: null
DGR_ERROR: null
KEGG: null
METACYC: null
BIGG: null
IMO1056: null
KEGG_PATHWAY: null
METACYC_PATHWAY: null
MODELSEED_PATHWAY: null
REFERENCES: null

545. Lipid A GlcNII C3-prime palmitoyltransferase (PG, outer leaflet of ourter membrane)
   Phosphatidylglycerol dihexadecanoyl [periplasm] + Pseudomonas aeruginosa LPS common antigen||modified Lipid A|GlcNI-C2-C12:0-secondary-C12:0|GlcNI-C3|GlcNII-C2prime-C12:0-secondary-C12:0|GlcNII-C3prime-C10:0|GlcNII-C1prime-AraN [extracellular] → 2-Acyl-sn-glycero-3-phosphoglycerol hexadecanoyl [periplasm] + Pseudomonas aeruginosa LPS common antigen||modified Lipid A|GlcNI-C2-C12:0-secondary-C12:0|GlcNI-C3|GlcNII-C2prime-C12:0-secondary-C12:0|GlcNII-C3prime-C10:0-secondary-C16:0|GlcNII-C1prime-AraN [extracellular]
   Genes: PA1343
   Note: PROTEIN_ASSOCIATION: PagP
PROTEIN_CLASS: 2.3.1.-
SOURCE: Curation
DGR: null
DGR_ERROR: null
KEGG: null
METACYC: null
BIGG: null
IMO1056: null
KEGG_PATHWAY: null
METACYC_PATHWAY: null
MODELSEED_PATHWAY: null
REFERENCES: null

546. Lipid A GlcNII C3-prime palmitoyltransferase (PC, outer leaflet of ourter membrane)
   Pseudomonas aeruginosa LPS common antigen||modified Lipid A|GlcNI-C2-C12:0-secondary-C12:0|GlcNI-C3|GlcNII-C2prime-C12:0-secondary-C12:0|GlcNII-C3prime-C10:0|GlcNII-C1prime-AraN [extracellular] + 1,2-Dihexadecanoyl-sn-glycero-3-phosphocholine [periplasm] → Pseudomonas aeruginosa LPS common antigen||modified Lipid A|GlcNI-C2-C12:0-secondary-C12:0|GlcNI-C3|GlcNII-C2prime-C12:0-secondary-C12:0|GlcNII-C3prime-C10:0-secondary-C16:0|GlcNII-C1prime-AraN [extracellular] + 2-Acyl-sn-glycero-3-phosphocholine hexadecanoyl [periplasm]
   Genes: PA1343
   Note: PROTEIN_ASSOCIATION: PagP
PROTEIN_CLASS: 2.3.1.-
SOURCE: Curation
DGR: null
DGR_ERROR: null
KEGG: null
METACYC: null
BIGG: null
IMO1056: null
KEGG_PATHWAY: null
METACYC_PATHWAY: null
MODELSEED_PATHWAY: null
REFERENCES: null

547. Lipid A GlcNI C3 C10:0(3-OH) hydrolysis
   H2O [periplasm] + Pseudomonas aeruginosa LPS common antigen||modified Lipid A|GlcNI-C2-C12:0-secondary-C12:0(2-OH)|GlcNI-C3-C10:0|GlcNII-C2prime-C12:0-secondary-C12:0(2-OH)|GlcNII-C3prime-C10:0|GlcNI-C1-AraN [extracellular] → H+ [periplasm] + Pseudomonas aeruginosa LPS common antigen||modified Lipid A|GlcNI-C2-C12:0-secondary-C12:0(2-OH)|GlcNI-C3|GlcNII-C2prime-C12:0-secondary-C12:0(2-OH)|GlcNII-C3prime-C10:0|GlcNI-C1-AraN [extracellular] + (R)-3-hydroxydecanoate [periplasm]
   Genes: pagL [PA4661]
   Note: PROTEIN_ASSOCIATION: PagL
PROTEIN_CLASS: 3.1.-.-
SOURCE: Curation
DGR: null
DGR_ERROR: null
KEGG: null
METACYC: null
BIGG: null
IMO1056: null
KEGG_PATHWAY: null
METACYC_PATHWAY: null
MODELSEED_PATHWAY: null
REFERENCES: null

548. Lipid A GlcNII C3-prime palmitoyltransferase (PE, outer leaflet of ourter membrane)
   phosphatidylethanolamine dihexadecanoyl [periplasm] + Pseudomonas aeruginosa LPS common antigen||modified Lipid A|GlcNI-C2-C12:0-secondary-C12:0(2-OH)|GlcNI-C3|GlcNII-C2prime-C12:0-secondary-C12:0(2-OH)|GlcNII-C3prime-C10:0|GlcNI-C1-AraN [extracellular] → 2-Acyl-sn-glycero-3-phosphoethanolamine (n-C16:0) [periplasm] + Pseudomonas aeruginosa LPS common antigen||modified Lipid A|GlcNI-C2-C12:0-secondary-C12:0(2-OH)|GlcNI-C3|GlcNII-C2prime-C12:0-secondary-C12:0(2-OH)|GlcNII-C3prime-C10:0-secondary-C16:0|GlcNI-C1-AraN [extracellular]
   Genes: PA1343
   Note: PROTEIN_ASSOCIATION: PagP
PROTEIN_CLASS: 2.3.1.-
SOURCE: Curation
DGR: null
DGR_ERROR: null
KEGG: null
METACYC: null
BIGG: null
IMO1056: null
KEGG_PATHWAY: null
METACYC_PATHWAY: null
MODELSEED_PATHWAY: null
REFERENCES: null

549. Lipid A GlcNII C3-prime palmitoyltransferase (PG, outer leaflet of ourter membrane)
   Phosphatidylglycerol dihexadecanoyl [periplasm] + Pseudomonas aeruginosa LPS common antigen||modified Lipid A|GlcNI-C2-C12:0-secondary-C12:0(2-OH)|GlcNI-C3|GlcNII-C2prime-C12:0-secondary-C12:0(2-OH)|GlcNII-C3prime-C10:0|GlcNI-C1-AraN [extracellular] → 2-Acyl-sn-glycero-3-phosphoglycerol hexadecanoyl [periplasm] + Pseudomonas aeruginosa LPS common antigen||modified Lipid A|GlcNI-C2-C12:0-secondary-C12:0(2-OH)|GlcNI-C3|GlcNII-C2prime-C12:0-secondary-C12:0(2-OH)|GlcNII-C3prime-C10:0-secondary-C16:0|GlcNI-C1-AraN [extracellular]
   Genes: PA1343
   Note: PROTEIN_ASSOCIATION: PagP
PROTEIN_CLASS: 2.3.1.-
SOURCE: Curation
DGR: null
DGR_ERROR: null
KEGG: null
METACYC: null
BIGG: null
IMO1056: null
KEGG_PATHWAY: null
METACYC_PATHWAY: null
MODELSEED_PATHWAY: null
REFERENCES: null

550. Lipid A GlcNII C3-prime palmitoyltransferase (PC, outer leaflet of ourter membrane)
   Pseudomonas aeruginosa LPS common antigen||modified Lipid A|GlcNI-C2-C12:0-secondary-C12:0(2-OH)|GlcNI-C3|GlcNII-C2prime-C12:0-secondary-C12:0(2-OH)|GlcNII-C3prime-C10:0|GlcNI-C1-AraN [extracellular] + 1,2-Dihexadecanoyl-sn-glycero-3-phosphocholine [periplasm] → Pseudomonas aeruginosa LPS common antigen||modified Lipid A|GlcNI-C2-C12:0-secondary-C12:0(2-OH)|GlcNI-C3|GlcNII-C2prime-C12:0-secondary-C12:0(2-OH)|GlcNII-C3prime-C10:0-secondary-C16:0|GlcNI-C1-AraN [extracellular] + 2-Acyl-sn-glycero-3-phosphocholine hexadecanoyl [periplasm]
   Genes: PA1343
   Note: PROTEIN_ASSOCIATION: PagP
PROTEIN_CLASS: 2.3.1.-
SOURCE: Curation
DGR: null
DGR_ERROR: null
KEGG: null
METACYC: null
BIGG: null
IMO1056: null
KEGG_PATHWAY: null
METACYC_PATHWAY: null
MODELSEED_PATHWAY: null
REFERENCES: null

551. Lipid A GlcNI C3 C10:0(3-OH) hydrolysis
   H2O [periplasm] + Pseudomonas aeruginosa LPS common antigen||modified Lipid A|GlcNI-C2-C12:0-secondary-C12:0|GlcNI-C3-C10:0|GlcNII-C2prime-C12:0-secondary-C12:0(2-OH)|GlcNII-C3prime-C10:0|GlcNI-C1-AraN GlcNII-C1prime-AraN [extracellular] → H+ [periplasm] + Pseudomonas aeruginosa LPS common antigen||modified Lipid A|GlcNI-C2-C12:0-secondary-C12:0|GlcNI-C3|GlcNII-C2prime-C12:0-secondary-C12:0(2-OH)|GlcNII-C3prime-C10:0|GlcNI-C1-AraN GlcNII-C1prime-AraN [extracellular] + (R)-3-hydroxydecanoate [periplasm]
   Genes: pagL [PA4661]
   Note: PROTEIN_ASSOCIATION: PagL
PROTEIN_CLASS: 3.1.-.-
SOURCE: Curation
DGR: null
DGR_ERROR: null
KEGG: null
METACYC: null
BIGG: null
IMO1056: null
KEGG_PATHWAY: null
METACYC_PATHWAY: null
MODELSEED_PATHWAY: null
REFERENCES: null

552. Lipid A GlcNII C3-prime palmitoyltransferase (PE, outer leaflet of ourter membrane)
   phosphatidylethanolamine dihexadecanoyl [periplasm] + Pseudomonas aeruginosa LPS common antigen||modified Lipid A|GlcNI-C2-C12:0-secondary-C12:0|GlcNI-C3|GlcNII-C2prime-C12:0-secondary-C12:0(2-OH)|GlcNII-C3prime-C10:0|GlcNI-C1-AraN GlcNII-C1prime-AraN [extracellular] → 2-Acyl-sn-glycero-3-phosphoethanolamine (n-C16:0) [periplasm] + Pseudomonas aeruginosa LPS common antigen||modified Lipid A|GlcNI-C2-C12:0-secondary-C12:0|GlcNI-C3|GlcNII-C2prime-C12:0-secondary-C12:0(2-OH)|GlcNII-C3prime-C10:0-secondary-C16:0|GlcNI-C1-AraN GlcNII-C1prime-AraN [extracellular]
   Genes: PA1343
   Note: PROTEIN_ASSOCIATION: PagP
PROTEIN_CLASS: 2.3.1.-
SOURCE: Curation
DGR: null
DGR_ERROR: null
KEGG: null
METACYC: null
BIGG: null
IMO1056: null
KEGG_PATHWAY: null
METACYC_PATHWAY: null
MODELSEED_PATHWAY: null
REFERENCES: null

553. Lipid A GlcNII C3-prime palmitoyltransferase (PG, outer leaflet of ourter membrane)
   Phosphatidylglycerol dihexadecanoyl [periplasm] + Pseudomonas aeruginosa LPS common antigen||modified Lipid A|GlcNI-C2-C12:0-secondary-C12:0|GlcNI-C3|GlcNII-C2prime-C12:0-secondary-C12:0(2-OH)|GlcNII-C3prime-C10:0|GlcNI-C1-AraN GlcNII-C1prime-AraN [extracellular] → 2-Acyl-sn-glycero-3-phosphoglycerol hexadecanoyl [periplasm] + Pseudomonas aeruginosa LPS common antigen||modified Lipid A|GlcNI-C2-C12:0-secondary-C12:0|GlcNI-C3|GlcNII-C2prime-C12:0-secondary-C12:0(2-OH)|GlcNII-C3prime-C10:0-secondary-C16:0|GlcNI-C1-AraN GlcNII-C1prime-AraN [extracellular]
   Genes: PA1343
   Note: PROTEIN_ASSOCIATION: PagP
PROTEIN_CLASS: 2.3.1.-
SOURCE: Curation
DGR: null
DGR_ERROR: null
KEGG: null
METACYC: null
BIGG: null
IMO1056: null
KEGG_PATHWAY: null
METACYC_PATHWAY: null
MODELSEED_PATHWAY: null
REFERENCES: null

554. Lipid A GlcNII C3-prime palmitoyltransferase (PC, outer leaflet of ourter membrane)
   Pseudomonas aeruginosa LPS common antigen||modified Lipid A|GlcNI-C2-C12:0-secondary-C12:0|GlcNI-C3|GlcNII-C2prime-C12:0-secondary-C12:0(2-OH)|GlcNII-C3prime-C10:0|GlcNI-C1-AraN GlcNII-C1prime-AraN [extracellular] + 1,2-Dihexadecanoyl-sn-glycero-3-phosphocholine [periplasm] → Pseudomonas aeruginosa LPS common antigen||modified Lipid A|GlcNI-C2-C12:0-secondary-C12:0|GlcNI-C3|GlcNII-C2prime-C12:0-secondary-C12:0(2-OH)|GlcNII-C3prime-C10:0-secondary-C16:0|GlcNI-C1-AraN GlcNII-C1prime-AraN [extracellular] + 2-Acyl-sn-glycero-3-phosphocholine hexadecanoyl [periplasm]
   Genes: PA1343
   Note: PROTEIN_ASSOCIATION: PagP
PROTEIN_CLASS: 2.3.1.-
SOURCE: Curation
DGR: null
DGR_ERROR: null
KEGG: null
METACYC: null
BIGG: null
IMO1056: null
KEGG_PATHWAY: null
METACYC_PATHWAY: null
MODELSEED_PATHWAY: null
REFERENCES: null

555. Lipid A GlcNI C3 C10:0(3-OH) hydrolysis
   H2O [periplasm] + Pseudomonas aeruginosa LPS common antigen||modified Lipid A|GlcNI-C2-C12:0|GlcNI-C3-C10:0|GlcNII-C2prime-C12:0-secondary-C12:0(2-OH)|GlcNII-C3prime-C10:0|GlcNI-C1-AraN GlcNII-C1prime-AraN [extracellular] → H+ [periplasm] + Pseudomonas aeruginosa LPS common antigen||modified Lipid A|GlcNI-C2-C12:0|GlcNI-C3|GlcNII-C2prime-C12:0-secondary-C12:0(2-OH)|GlcNII-C3prime-C10:0|GlcNI-C1-AraN GlcNII-C1prime-AraN [extracellular] + (R)-3-hydroxydecanoate [periplasm]
   Genes: pagL [PA4661]
   Note: PROTEIN_ASSOCIATION: PagL
PROTEIN_CLASS: 3.1.-.-
SOURCE: Curation
DGR: null
DGR_ERROR: null
KEGG: null
METACYC: null
BIGG: null
IMO1056: null
KEGG_PATHWAY: null
METACYC_PATHWAY: null
MODELSEED_PATHWAY: null
REFERENCES: null

556. Lipid A GlcNII C3-prime palmitoyltransferase (PE, outer leaflet of ourter membrane)
   phosphatidylethanolamine dihexadecanoyl [periplasm] + Pseudomonas aeruginosa LPS common antigen||modified Lipid A|GlcNI-C2-C12:0|GlcNI-C3|GlcNII-C2prime-C12:0-secondary-C12:0(2-OH)|GlcNII-C3prime-C10:0|GlcNI-C1-AraN GlcNII-C1prime-AraN [extracellular] → 2-Acyl-sn-glycero-3-phosphoethanolamine (n-C16:0) [periplasm] + Pseudomonas aeruginosa LPS common antigen||modified Lipid A|GlcNI-C2-C12:0|GlcNI-C3|GlcNII-C2prime-C12:0-secondary-C12:0(2-OH)|GlcNII-C3prime-C10:0-secondary-C16:0|GlcNI-C1-AraN GlcNII-C1prime-AraN [extracellular]
   Genes: PA1343
   Note: PROTEIN_ASSOCIATION: PagP
PROTEIN_CLASS: 2.3.1.-
SOURCE: Curation
DGR: null
DGR_ERROR: null
KEGG: null
METACYC: null
BIGG: null
IMO1056: null
KEGG_PATHWAY: null
METACYC_PATHWAY: null
MODELSEED_PATHWAY: null
REFERENCES: null

557. Lipid A GlcNII C3-prime palmitoyltransferase (PG, outer leaflet of ourter membrane)
   Phosphatidylglycerol dihexadecanoyl [periplasm] + Pseudomonas aeruginosa LPS common antigen||modified Lipid A|GlcNI-C2-C12:0|GlcNI-C3|GlcNII-C2prime-C12:0-secondary-C12:0(2-OH)|GlcNII-C3prime-C10:0|GlcNI-C1-AraN GlcNII-C1prime-AraN [extracellular] → 2-Acyl-sn-glycero-3-phosphoglycerol hexadecanoyl [periplasm] + Pseudomonas aeruginosa LPS common antigen||modified Lipid A|GlcNI-C2-C12:0|GlcNI-C3|GlcNII-C2prime-C12:0-secondary-C12:0(2-OH)|GlcNII-C3prime-C10:0-secondary-C16:0|GlcNI-C1-AraN GlcNII-C1prime-AraN [extracellular]
   Genes: PA1343
   Note: PROTEIN_ASSOCIATION: PagP
PROTEIN_CLASS: 2.3.1.-
SOURCE: Curation
DGR: null
DGR_ERROR: null
KEGG: null
METACYC: null
BIGG: null
IMO1056: null
KEGG_PATHWAY: null
METACYC_PATHWAY: null
MODELSEED_PATHWAY: null
REFERENCES: null

558. Lipid A GlcNII C3-prime palmitoyltransferase (PC, outer leaflet of ourter membrane)
   Pseudomonas aeruginosa LPS common antigen||modified Lipid A|GlcNI-C2-C12:0|GlcNI-C3|GlcNII-C2prime-C12:0-secondary-C12:0(2-OH)|GlcNII-C3prime-C10:0|GlcNI-C1-AraN GlcNII-C1prime-AraN [extracellular] + 1,2-Dihexadecanoyl-sn-glycero-3-phosphocholine [periplasm] → Pseudomonas aeruginosa LPS common antigen||modified Lipid A|GlcNI-C2-C12:0|GlcNI-C3|GlcNII-C2prime-C12:0-secondary-C12:0(2-OH)|GlcNII-C3prime-C10:0-secondary-C16:0|GlcNI-C1-AraN GlcNII-C1prime-AraN [extracellular] + 2-Acyl-sn-glycero-3-phosphocholine hexadecanoyl [periplasm]
   Genes: PA1343
   Note: PROTEIN_ASSOCIATION: PagP
PROTEIN_CLASS: 2.3.1.-
SOURCE: Curation
DGR: null
DGR_ERROR: null
KEGG: null
METACYC: null
BIGG: null
IMO1056: null
KEGG_PATHWAY: null
METACYC_PATHWAY: null
MODELSEED_PATHWAY: null
REFERENCES: null

559. Lipid A GlcNI C3 C10:0(3-OH) hydrolysis
   H2O [periplasm] + Pseudomonas aeruginosa LPS common antigen||modified Lipid A|GlcNI-C2-C12:0-secondary-C12:0|GlcNI-C3-C10:0|GlcNII-C2prime-C12:0-secondary-C12:0|GlcNII-C3prime-C10:0|no AraN [extracellular] → H+ [periplasm] + Pseudomonas aeruginosa LPS common antigen||modified Lipid A|GlcNI-C2-C12:0-secondary-C12:0|GlcNI-C3|GlcNII-C2prime-C12:0-secondary-C12:0|GlcNII-C3prime-C10:0|no AraN [extracellular] + (R)-3-hydroxydecanoate [periplasm]
   Genes: pagL [PA4661]
   Note: PROTEIN_ASSOCIATION: PagL
PROTEIN_CLASS: 3.1.-.-
SOURCE: Curation
DGR: null
DGR_ERROR: null
KEGG: null
METACYC: null
BIGG: null
IMO1056: null
KEGG_PATHWAY: null
METACYC_PATHWAY: null
MODELSEED_PATHWAY: null
REFERENCES: null

560. Lipid A GlcNII C3-prime palmitoyltransferase (PE, outer leaflet of ourter membrane)
   phosphatidylethanolamine dihexadecanoyl [periplasm] + Pseudomonas aeruginosa LPS common antigen||modified Lipid A|GlcNI-C2-C12:0-secondary-C12:0|GlcNI-C3|GlcNII-C2prime-C12:0-secondary-C12:0|GlcNII-C3prime-C10:0|no AraN [extracellular] → 2-Acyl-sn-glycero-3-phosphoethanolamine (n-C16:0) [periplasm] + Pseudomonas aeruginosa LPS common antigen||modified Lipid A|GlcNI-C2-C12:0-secondary-C12:0|GlcNI-C3|GlcNII-C2prime-C12:0-secondary-C12:0|GlcNII-C3prime-C10:0-secondary-C16:0|no AraN [extracellular]
   Genes: PA1343
   Note: PROTEIN_ASSOCIATION: PagP
PROTEIN_CLASS: 2.3.1.-
SOURCE: Curation
DGR: null
DGR_ERROR: null
KEGG: null
METACYC: null
BIGG: null
IMO1056: null
KEGG_PATHWAY: null
METACYC_PATHWAY: null
MODELSEED_PATHWAY: null
REFERENCES: null

561. Lipid A GlcNII C3-prime palmitoyltransferase (PG, outer leaflet of ourter membrane)
   Phosphatidylglycerol dihexadecanoyl [periplasm] + Pseudomonas aeruginosa LPS common antigen||modified Lipid A|GlcNI-C2-C12:0-secondary-C12:0|GlcNI-C3|GlcNII-C2prime-C12:0-secondary-C12:0|GlcNII-C3prime-C10:0|no AraN [extracellular] → 2-Acyl-sn-glycero-3-phosphoglycerol hexadecanoyl [periplasm] + Pseudomonas aeruginosa LPS common antigen||modified Lipid A|GlcNI-C2-C12:0-secondary-C12:0|GlcNI-C3|GlcNII-C2prime-C12:0-secondary-C12:0|GlcNII-C3prime-C10:0-secondary-C16:0|no AraN [extracellular]
   Genes: PA1343
   Note: PROTEIN_ASSOCIATION: PagP
PROTEIN_CLASS: 2.3.1.-
SOURCE: Curation
DGR: null
DGR_ERROR: null
KEGG: null
METACYC: null
BIGG: null
IMO1056: null
KEGG_PATHWAY: null
METACYC_PATHWAY: null
MODELSEED_PATHWAY: null
REFERENCES: null

562. Lipid A GlcNII C3-prime palmitoyltransferase (PC, outer leaflet of ourter membrane)
   Pseudomonas aeruginosa LPS common antigen||modified Lipid A|GlcNI-C2-C12:0-secondary-C12:0|GlcNI-C3|GlcNII-C2prime-C12:0-secondary-C12:0|GlcNII-C3prime-C10:0|no AraN [extracellular] + 1,2-Dihexadecanoyl-sn-glycero-3-phosphocholine [periplasm] → Pseudomonas aeruginosa LPS common antigen||modified Lipid A|GlcNI-C2-C12:0-secondary-C12:0|GlcNI-C3|GlcNII-C2prime-C12:0-secondary-C12:0|GlcNII-C3prime-C10:0-secondary-C16:0|no AraN [extracellular] + 2-Acyl-sn-glycero-3-phosphocholine hexadecanoyl [periplasm]
   Genes: PA1343
   Note: PROTEIN_ASSOCIATION: PagP
PROTEIN_CLASS: 2.3.1.-
SOURCE: Curation
DGR: null
DGR_ERROR: null
KEGG: null
METACYC: null
BIGG: null
IMO1056: null
KEGG_PATHWAY: null
METACYC_PATHWAY: null
MODELSEED_PATHWAY: null
REFERENCES: null

563. Lipid A GlcNI C3 C10:0(3-OH) hydrolysis
   H2O [periplasm] + Pseudomonas aeruginosa LPS common antigen||modified Lipid A|GlcNI-C2-C12:0|GlcNI-C3-C10:0|GlcNII-C2prime-C12:0-secondary-C12:0(2-OH)|GlcNII-C3prime-C10:0|no AraN [extracellular] → H+ [periplasm] + Pseudomonas aeruginosa LPS common antigen||modified Lipid A|GlcNI-C2-C12:0|GlcNI-C3|GlcNII-C2prime-C12:0-secondary-C12:0(2-OH)|GlcNII-C3prime-C10:0|no AraN [extracellular] + (R)-3-hydroxydecanoate [periplasm]
   Genes: pagL [PA4661]
   Note: PROTEIN_ASSOCIATION: PagL
PROTEIN_CLASS: 3.1.-.-
SOURCE: Curation
DGR: null
DGR_ERROR: null
KEGG: null
METACYC: null
BIGG: null
IMO1056: null
KEGG_PATHWAY: null
METACYC_PATHWAY: null
MODELSEED_PATHWAY: null
REFERENCES: null

564. Lipid A GlcNII C3-prime palmitoyltransferase (PE, outer leaflet of ourter membrane)
   phosphatidylethanolamine dihexadecanoyl [periplasm] + Pseudomonas aeruginosa LPS common antigen||modified Lipid A|GlcNI-C2-C12:0|GlcNI-C3|GlcNII-C2prime-C12:0-secondary-C12:0(2-OH)|GlcNII-C3prime-C10:0|no AraN [extracellular] → 2-Acyl-sn-glycero-3-phosphoethanolamine (n-C16:0) [periplasm] + Pseudomonas aeruginosa LPS common antigen||modified Lipid A|GlcNI-C2-C12:0|GlcNI-C3|GlcNII-C2prime-C12:0-secondary-C12:0(2-OH)|GlcNII-C3prime-C10:0-secondary-C16:0|no AraN [extracellular]
   Genes: PA1343
   Note: PROTEIN_ASSOCIATION: PagP
PROTEIN_CLASS: 2.3.1.-
SOURCE: Curation
DGR: null
DGR_ERROR: null
KEGG: null
METACYC: null
BIGG: null
IMO1056: null
KEGG_PATHWAY: null
METACYC_PATHWAY: null
MODELSEED_PATHWAY: null
REFERENCES: null

565. Lipid A GlcNII C3-prime palmitoyltransferase (PG, outer leaflet of ourter membrane)
   Phosphatidylglycerol dihexadecanoyl [periplasm] + Pseudomonas aeruginosa LPS common antigen||modified Lipid A|GlcNI-C2-C12:0|GlcNI-C3|GlcNII-C2prime-C12:0-secondary-C12:0(2-OH)|GlcNII-C3prime-C10:0|no AraN [extracellular] → 2-Acyl-sn-glycero-3-phosphoglycerol hexadecanoyl [periplasm] + Pseudomonas aeruginosa LPS common antigen||modified Lipid A|GlcNI-C2-C12:0|GlcNI-C3|GlcNII-C2prime-C12:0-secondary-C12:0(2-OH)|GlcNII-C3prime-C10:0-secondary-C16:0|no AraN [extracellular]
   Genes: PA1343
   Note: PROTEIN_ASSOCIATION: PagP
PROTEIN_CLASS: 2.3.1.-
SOURCE: Curation
DGR: null
DGR_ERROR: null
KEGG: null
METACYC: null
BIGG: null
IMO1056: null
KEGG_PATHWAY: null
METACYC_PATHWAY: null
MODELSEED_PATHWAY: null
REFERENCES: null

566. Lipid A GlcNII C3-prime palmitoyltransferase (PC, outer leaflet of ourter membrane)
   Pseudomonas aeruginosa LPS common antigen||modified Lipid A|GlcNI-C2-C12:0|GlcNI-C3|GlcNII-C2prime-C12:0-secondary-C12:0(2-OH)|GlcNII-C3prime-C10:0|no AraN [extracellular] + 1,2-Dihexadecanoyl-sn-glycero-3-phosphocholine [periplasm] → Pseudomonas aeruginosa LPS common antigen||modified Lipid A|GlcNI-C2-C12:0|GlcNI-C3|GlcNII-C2prime-C12:0-secondary-C12:0(2-OH)|GlcNII-C3prime-C10:0-secondary-C16:0|no AraN [extracellular] + 2-Acyl-sn-glycero-3-phosphocholine hexadecanoyl [periplasm]
   Genes: PA1343
   Note: PROTEIN_ASSOCIATION: PagP
PROTEIN_CLASS: 2.3.1.-
SOURCE: Curation
DGR: null
DGR_ERROR: null
KEGG: null
METACYC: null
BIGG: null
IMO1056: null
KEGG_PATHWAY: null
METACYC_PATHWAY: null
MODELSEED_PATHWAY: null
REFERENCES: null

567. Lipid A GlcNI C3 C10:0(3-OH) hydrolysis
   H2O [periplasm] + Pseudomonas aeruginosa LPS common antigen||modified Lipid A|GlcNI-C2-C12:0|GlcNI-C3-C10:0|GlcNII-C2prime-C12:0-secondary-C12:0(2-OH)|GlcNII-C3prime-C10:0|GlcNII-C1prime-AraN [extracellular] → H+ [periplasm] + Pseudomonas aeruginosa LPS common antigen||modified Lipid A|GlcNI-C2-C12:0|GlcNI-C3|GlcNII-C2prime-C12:0-secondary-C12:0(2-OH)|GlcNII-C3prime-C10:0|GlcNII-C1prime-AraN [extracellular] + (R)-3-hydroxydecanoate [periplasm]
   Genes: pagL [PA4661]
   Note: PROTEIN_ASSOCIATION: PagL
PROTEIN_CLASS: 3.1.-.-
SOURCE: Curation
DGR: null
DGR_ERROR: null
KEGG: null
METACYC: null
BIGG: null
IMO1056: null
KEGG_PATHWAY: null
METACYC_PATHWAY: null
MODELSEED_PATHWAY: null
REFERENCES: null

568. Lipid A GlcNII C3-prime palmitoyltransferase (PE, outer leaflet of ourter membrane)
   phosphatidylethanolamine dihexadecanoyl [periplasm] + Pseudomonas aeruginosa LPS common antigen||modified Lipid A|GlcNI-C2-C12:0|GlcNI-C3|GlcNII-C2prime-C12:0-secondary-C12:0(2-OH)|GlcNII-C3prime-C10:0|GlcNII-C1prime-AraN [extracellular] → 2-Acyl-sn-glycero-3-phosphoethanolamine (n-C16:0) [periplasm] + Pseudomonas aeruginosa LPS common antigen||modified Lipid A|GlcNI-C2-C12:0|GlcNI-C3|GlcNII-C2prime-C12:0-secondary-C12:0(2-OH)|GlcNII-C3prime-C10:0-secondary-C16:0|GlcNII-C1prime-AraN [extracellular]
   Genes: PA1343
   Note: PROTEIN_ASSOCIATION: PagP
PROTEIN_CLASS: 2.3.1.-
SOURCE: Curation
DGR: null
DGR_ERROR: null
KEGG: null
METACYC: null
BIGG: null
IMO1056: null
KEGG_PATHWAY: null
METACYC_PATHWAY: null
MODELSEED_PATHWAY: null
REFERENCES: null

569. Lipid A GlcNII C3-prime palmitoyltransferase (PG, outer leaflet of ourter membrane)
   Phosphatidylglycerol dihexadecanoyl [periplasm] + Pseudomonas aeruginosa LPS common antigen||modified Lipid A|GlcNI-C2-C12:0|GlcNI-C3|GlcNII-C2prime-C12:0-secondary-C12:0(2-OH)|GlcNII-C3prime-C10:0|GlcNII-C1prime-AraN [extracellular] → 2-Acyl-sn-glycero-3-phosphoglycerol hexadecanoyl [periplasm] + Pseudomonas aeruginosa LPS common antigen||modified Lipid A|GlcNI-C2-C12:0|GlcNI-C3|GlcNII-C2prime-C12:0-secondary-C12:0(2-OH)|GlcNII-C3prime-C10:0-secondary-C16:0|GlcNII-C1prime-AraN [extracellular]
   Genes: PA1343
   Note: PROTEIN_ASSOCIATION: PagP
PROTEIN_CLASS: 2.3.1.-
SOURCE: Curation
DGR: null
DGR_ERROR: null
KEGG: null
METACYC: null
BIGG: null
IMO1056: null
KEGG_PATHWAY: null
METACYC_PATHWAY: null
MODELSEED_PATHWAY: null
REFERENCES: null

570. Lipid A GlcNII C3-prime palmitoyltransferase (PC, outer leaflet of ourter membrane)
   Pseudomonas aeruginosa LPS common antigen||modified Lipid A|GlcNI-C2-C12:0|GlcNI-C3|GlcNII-C2prime-C12:0-secondary-C12:0(2-OH)|GlcNII-C3prime-C10:0|GlcNII-C1prime-AraN [extracellular] + 1,2-Dihexadecanoyl-sn-glycero-3-phosphocholine [periplasm] → Pseudomonas aeruginosa LPS common antigen||modified Lipid A|GlcNI-C2-C12:0|GlcNI-C3|GlcNII-C2prime-C12:0-secondary-C12:0(2-OH)|GlcNII-C3prime-C10:0-secondary-C16:0|GlcNII-C1prime-AraN [extracellular] + 2-Acyl-sn-glycero-3-phosphocholine hexadecanoyl [periplasm]
   Genes: PA1343
   Note: PROTEIN_ASSOCIATION: PagP
PROTEIN_CLASS: 2.3.1.-
SOURCE: Curation
DGR: null
DGR_ERROR: null
KEGG: null
METACYC: null
BIGG: null
IMO1056: null
KEGG_PATHWAY: null
METACYC_PATHWAY: null
MODELSEED_PATHWAY: null
REFERENCES: null

Subsystem: Lipopolysaccharide biosynthesis